Organism: Mus musculus
Category: Metabolic
Propagated by homology from PW016412

Summary
Phosphatidylethanolamines (PE) are a class of phospholipids that incorporate a phosphoric acid headgroup into a diacylglycerol backbone. They are the second most abundant phospholipid in eukaryotic cell membranes, and contrary to phosphatidylcholine, it is concentrated with phosphatidylserine in the cell membrane's inner leaflet. In the visualization, all enzymes that are dark green in colour are membrane-localized. The first pathway synthesizes phosphatidylethanolamine from ethanolamine via the Kennedy pathway. First, the cytosol-localized enzyme choline/ethanolamine kinase catalyzes the conversion of choline into phosphocholine. Second, choline-phosphate cytidylyltransferase, localized to the endoplasmic reticulum membrane, catalyzes the conversion of phosphocholine to CDP-choline. Last, choline/ethanolaminephosphotransferase catalyzes phosphatidylcholine biosynthesis from CDP-choline. It requires either magnesium or manganese ions as cofactors. Phosphatidylethanolamine is also synthesized from phosphatidylserine at the mitochondrial inner membrane by phosphatidylserine decarboxylase. Phosphatidylserine, itself, is synthesized using a base-exchange reaction with phosphatidylcholine. This reaction is catalyzed by phosphatidylserine synthase which is located in the endoplasmic reticulum membrane.

Reactions
1. Ethanolamine + Adenosine triphosphate => Adenosine diphosphate + Hydrogen Ion + O-Phosphoethanolamine; catalyst: Choline kinase alpha (Chka); EC 2.7.1.82
2. Cytidine triphosphate + O-Phosphoethanolamine => CDP-Ethanolamine + Pyrophosphate; catalyst: Ethanolamine-phosphate cytidylyltransferase (Pcyt2); EC 2.7.7.14
3. DG(20:3(8Z,11Z,14Z)/22:1(13Z)/0:0) + CDP-Ethanolamine => Cytidine monophosphate + PE(20:3(8Z,11Z,14Z)/22:1(13Z)); catalyst: Choline/ethanolaminephosphotransferase 1 (Cept1)
4. Transport: PE(20:3(8Z,11Z,14Z)/22:1(13Z)) [Endoplasmic Reticulum Membrane] => PE(20:3(8Z,11Z,14Z)/22:1(13Z)) [Mitochondrial Inner Membrane]
5. PC(20:3(8Z,11Z,14Z)/22:1(13Z)) + L-Serine => PS(20:3(8Z,11Z,14Z)/22:1(13Z)) + Choline; catalyst: Phosphatidylserine synthase 1 (Ptdss1); EC 2.7.8.-
6. Transport: PS(20:3(8Z,11Z,14Z)/22:1(13Z)) [Endoplasmic Reticulum Membrane] => PS(20:3(8Z,11Z,14Z)/22:1(13Z)) [Mitochondrial Inner Membrane]
7. PS(20:3(8Z,11Z,14Z)/22:1(13Z)) => Carbon dioxide + PE(20:3(8Z,11Z,14Z)/22:1(13Z)); catalyst: Phosphatidylserine decarboxylase proenzyme, mitochondrial (Pisd)

Linked pathways
Phosphatidylcholine Biosynthesis via PC(20:3(8Z,11Z,14Z)/22:1(13Z))

Proteins
Phosphatidylserine synthase 1 (Ptdss1, Q99LH2); Ethanolamine-phosphate cytidylyltransferase (Pcyt2, Q922E4); Choline kinase alpha (Chka, O54804); Choline/ethanolaminephosphotransferase 1 (Cept1, Q8BGS7); Phosphatidylserine decarboxylase proenzyme, mitochondrial (Pisd, Q8BSF4)

Metabolites
Adenosine diphosphate; Adenosine triphosphate; CDP-Ethanolamine; Carbon dioxide; Choline; Cytidine monophosphate; Cytidine triphosphate; DG(20:3(8Z,11Z,14Z)/22:1(13Z)/0:0); Ethanolamine; Hydrogen Ion; L-Serine; O-Phosphoethanolamine; PC(20:3(8Z,11Z,14Z)/22:1(13Z)); PE(20:3(8Z,11Z,14Z)/22:1(13Z)); PS(20:3(8Z,11Z,14Z)/22:1(13Z)); Pyrophosphate

Pathway: Phosphatidylethanolamine Biosynthesis PE(20:3(8Z,11Z,14Z)/22:1(13Z)) (SMP0071634, PW072650)